One subsystem of AGORA2 Streptococcus sanguinis SK36, a genome-scale metabolic model of Streptococcus sanguinis SK36, version 2.01: 30 reactions and 37 genes.

reaction | equation | compartment | EC | gene rule | PMID
6-phospho-beta-glucosidase | H2O + Salicin 6-phosphate → 2-(Hydroxymethyl)phenol + D-Glucose 6-phosphate | cytosol | 3.2.1.86 | g.1182.peg.1061 or g.1182.peg.1151 or g.1182.peg.621 | -
alpha-D-Glucose 6-phosphate ketol-isomerase | D-Glucose 6-phosphate ⇌ beta-D-glucose 6-phosphate | cytosol | 5.3.1.9 | g.1182.peg.1415 | -
beta-D-Glucose 6-phosphate ketol-isomerase | beta-D-glucose 6-phosphate ⇌ D-Fructose 6-phosphate | cytosol | 5.3.1.9 | g.1182.peg.1415 | -
Phosphofructokinase | ATP + D-Fructose 6-phosphate → ADP + D-Fructose 1,6-bisphosphate + H+ | cytosol | 2.7.1.11 | 388919.9.809_22.peg | -
Fructose-Bisphosphate Aldolase | D-Fructose 1,6-bisphosphate ⇌ Dihydroxyacetone phosphate + Glyceraldehyde 3-phosphate | cytosol | 4.1.2.13 | 388919.9.1888_5.peg | -
Triose-Phosphate Isomerase | Dihydroxyacetone phosphate ⇌ Glyceraldehyde 3-phosphate | cytosol | 5.3.1.1 | 388919.9.820_45.peg | -
Glyceraldehyde-3-Phosphate Dehydrogenase | Glyceraldehyde 3-phosphate + NAD+ + phosphate ⇌ 3-Phospho-D-glyceroyl phosphate + H+ + NADH | cytosol | 1.2.1.12, 1.2.1.59 | - | -
D-Glyceraldehyde-3-phosphate:NADP+ oxidoreductase(phosphorylating) | Glyceraldehyde 3-phosphate + NADP+ + phosphate ⇌ 3-Phospho-D-glyceroyl phosphate + H+ + NADPH | cytosol | 1.2.1.13, 1.2.1.59 | 388919.9.740_12.peg | -
Phosphoglycerate Kinase | 3-Phospho-D-glycerate + ATP ⇌ 3-Phospho-D-glyceroyl phosphate + ADP | cytosol | 2.7.2.3 | 388919.9.292_30.peg | -
Fructose-Bisphosphatase | D-Fructose 1,6-bisphosphate + H2O → D-Fructose 6-phosphate + phosphate | cytosol | 3.1.3.11 | 388919.9.1002_9.peg | -
Glucose-6-Phosphate Isomerase | D-Glucose 6-phosphate ⇌ D-Fructose 6-phosphate | cytosol | 5.3.1.9 | 388919.9.2068_27.peg | -
Phosphoglucomutase | D-Glucose 1-phosphate ⇌ D-Glucose 6-phosphate | cytosol | 5.4.2.2, 5.4.2.5, 5.4.2.8 | g.1182.peg.915 | -
Salicin 6 phosphate glucohydrolase | H2O + Salicin 6-phosphate → 2-(Hydroxymethyl)phenol + beta-D-glucose 6-phosphate | cytosol | 3.2.1.86 | (g.1182.peg.1151 or g.1182.peg.621 or g.1182.peg.1061) or (g.1182.peg.1061 or g.1182.peg.1151 or g.1182.peg.621) | -
Arbutin 6-phosphate glucohydrolase | Arbutin 6-phosphate + H2O → D-Glucose 6-phosphate + Hydroquinone | cytosol | 3.2.1.86 | g.1182.peg.621 or g.1182.peg.1151 or g.1182.peg.1061 | -
Arbutin 6-phosphate glucohydrolase | Arbutin 6-phosphate + H2O → beta-D-glucose 6-phosphate + Hydroquinone | cytosol | 3.2.1.86 | (g.1182.peg.621 or g.1182.peg.1151 or g.1182.peg.1061) or (g.1182.peg.1061 or g.1182.peg.1151 or g.1182.peg.621) | -
alcohol dehydrogenase (ethanol) | Ethanol + NAD+ ⇌ Acetaldehyde + H+ + NADH | cytosol | 1.1.1.1, 1.1.1.71 | (g.1182.peg.2118 or g.1182.peg.258 or g.1182.peg.1680 or g.1182.peg.1128 or g.1182.peg.1355) or (g.1182.peg.1355 or g.1182.peg.1680 or g.1182.peg.1128 or g.1182.peg.2118 or g.1182.peg.258) | -
6-phospho-beta-glucosidase | 6-Phospho-beta-D-glucosyl-(1,4)-D-glucose + H2O → D-Glucose 6-phosphate + D-glucose | cytosol | 3.2.1.86 | (g.1182.peg.1061 or g.1182.peg.1151 or g.1182.peg.621) or (g.1182.peg.1061 or g.1182.peg.621 or g.1182.peg.1151) | -
aldose 1-epimerase (glucose), reversible | beta D-glucose ⇌ D-glucose | cytosol | 5.1.3.3 | g.1182.peg.1674 | -
Hexokinase (D-Glucose:ATP) | ATP + D-glucose → ADP + D-Glucose 6-phosphate + H+ | cytosol | 2.7.1.1, 2.7.1.2 | 388919.8.peg.975 | -
Enolase | D-Glycerate 2-phosphate ⇌ H2O + Phosphoenolpyruvate | cytosol | 4.2.1.11 | 388919.9.847_3.peg | -
Pyruvate Kinase | ADP + H+ + Phosphoenolpyruvate → ATP + Pyruvate | cytosol | 2.7.1.40 | 388919.9.810_36.peg | -
L-Lactate Dehydrogenase | L-lactate + NAD+ ⇌ H+ + NADH + Pyruvate | cytosol | 1.1.1.27 | g.1182.peg.107 or g.1182.peg.107 | -
Pyruvate,phosphate dikinase. | ATP + phosphate + Pyruvate → AMP + H+ + Phosphoenolpyruvate + Diphosphate | cytosol | 2.7.9.1 | g.1182.peg.2221 | -
fructose-1-phosphate kinase | ATP + D-Fructose 1-phosphate → ADP + D-Fructose 1,6-bisphosphate + H+ | cytosol | 2.7.1.56 | 388919.8.peg.968 | -
glucose-1-phosphate adenylyltransferase | ATP + D-Glucose 1-phosphate + H+ → ADP alpha-D-glucoside(2-) + Diphosphate | cytosol | 2.7.7.27 | g.1182.peg.1638 and g.1182.peg.1303 | -
ATPD-glucose 6-phosphotransferase | ATP + beta D-glucose → ADP + beta-D-glucose 6-phosphate + H+ | cytosol | 2.7.1.1 | g.1182.peg.840 | -
pyruvate dehydrogenase (dihydrolipoamide) reversible | S-Acetyldihydrolipoamide + CoA ⇌ Acetyl-CoA + dihydrolipoamide | cytosol | 2.3.1.12 | g.1182.peg.310 or g.1182.peg.989 | -
pyruvate dehydrogenase (dihydrolipoamide dehydrogenase) | dihydrolipoamide + NAD+ → H+ + lipoamide + NADH | cytosol | 1.8.1.4 | (g.1182.peg.948 or g.1182.peg.328) or g.1182.peg.2099 | -
Phosphofructokinase | ATP + D-Tagatose 6-phosphate → ADP + H+ + D-Tagatose 1,6-biphosphate | cytosol | 2.7.1.11 | (g.1182.peg.489 and (g.1182.peg.489 or g.1182.peg.734)) or g.1182.peg.2203 or g.1182.peg.2131 | -
Phosphoglycerate Mutase | D-Glycerate 2-phosphate ⇌ 3-Phospho-D-glycerate | cytosol | 5.4.2.1, 5.4.2.11, 5.4.2.12 | 388919.9.662_33.peg | -

Genes: g.1182.peg.1061, g.1182.peg.1151, g.1182.peg.621, g.1182.peg.2118, g.1182.peg.258, g.1182.peg.1680, g.1182.peg.1128, g.1182.peg.1355, 388919.9.847_3.peg, 388919.9.1888_5.peg, 388919.9.1002_9.peg, 388919.8.peg.968, g.1182.peg.1415, g.1182.peg.1674, 388919.9.740_12.peg, g.1182.peg.1638, g.1182.peg.1303, 388919.8.peg.975, g.1182.peg.840, g.1182.peg.107, g.1182.peg.310, g.1182.peg.989, g.1182.peg.948, g.1182.peg.328, g.1182.peg.2099, 388919.9.809_22.peg, g.1182.peg.489, g.1182.peg.734, g.1182.peg.2203, g.1182.peg.2131, 388919.9.2068_27.peg, 388919.9.292_30.peg, 388919.9.662_33.peg, g.1182.peg.915, g.1182.peg.2221, 388919.9.810_36.peg, 388919.9.820_45.peg

Subsystem: Glycolysis/gluconeogenesis